One subsystem of AGORA2 Escherichia coli ATCC 700728, a genome-scale metabolic model of Escherichia coli ATCC 700728, version 2.01: 11 reactions and 10 genes.

reaction | equation | compartment | EC | gene rule | PMID
1-Phosphatidyl-1D-Myo-Inositol-3, 4-Bisphosphate 4-Phosphohydrolase | H2O + 1-phosphatidyl-1D-myo-inositol 3,4-bisphosphate(5-) → 1-phosphatidyl-1D-myo-inositol 3-phosphate(3-) + phosphate | cytosol | 3.1.3.66 | BC33_RS00910 | -
Inositol-1, 4, 5-Trisphosphate 3-Kinase | ATP + 1D-myo-inositol 1,4,5-trisphosphate(6-) → ADP + H+ + 1D-myo-inositol 1,3,4,5-tetrakisphosphate(8-) | cytosol | - | WP_000570541.1 or BC33_RS17565 | -
Inositol-1, 3, 4, 5-Trisphosphate 5-Phosphatase | H2O + 1D-myo-inositol 1,3,4,5-tetrakisphosphate(8-) → 1D-myo-inositol 1,3,4-trisphosphate(6-) + phosphate | cytosol | - | WP_000589487.1 | -
Inositol-1, 4, 5-Trisphosphate 5-Phosphatase | H2O + 1D-myo-inositol 1,4,5-trisphosphate(6-) → (1R,2R,3R,4R,5R,6S)-2,3,5,6-tetrahydroxy-4-(phosphonatooxy)cyclohexyl phosphate + phosphate | cytosol | - | WP_000589487.1 | -
Myo-Inositol 1-Phosphatase | H2O + 1D-myo-inositol 1-phosphate(2-) → myo-inositol + phosphate | cytosol | 3.1.3.25 | BC33_RS09380 | -
Inositol-3, 4-Bisphosphate 4-Phosphatase | H2O + 1D-myo-Inositol 3,4-bisphosphate → 1D-myo-inositol 3-phosphate(2-) + phosphate | cytosol | 3.1.3.66 | BC33_RS00910 | -
Myo-Inositol 3-Phosphatase | H2O + 1D-myo-inositol 3-phosphate(2-) → myo-inositol + phosphate | cytosol | 3.1.3.25 | BC33_RS09380 | -
Myo-Inositol 4-Phosphatase | H2O + 1D-myo-inositol 4-phosphate(2-) → myo-inositol + phosphate | cytosol | 3.1.3.25 | BC33_RS09380 | -
myo-Inositol-hexakisphosphate 6-phosphohydrolase | H2O + myo-inositol hexakisphosphate(12-) ⇌ myo-inositol 1,3,4,5,6-pentakisphosphate(10-) + phosphate | cytosol | - | WP_001132955.1 or BC33_RS22950 | -
Phosphatidylinositol-3,4,5-trisphosphate 3-phosphohydrolase | H2O + 1-phosphatidyl-1D-myo-inositol 3,4,5-trisphosphate(7-) ⇌ phosphatidylinositol 4,5-bisphosphate + phosphate | cytosol | - | WP_000491488.1 | -
ATP:1-phosphatidyl-1D-myo-inositol-4-phosphate 5-phosphotransferase | ATP + 1-phosphatidyl-1D-myo-inositol 4-phosphate(3-) ⇌ ADP + H+ + phosphatidylinositol 4,5-bisphosphate | cytosol | - | WP_000818618.1 or WP_000193393.1 | -

Genes: BC33_RS00910, WP_000589487.1, WP_000570541.1, BC33_RS17565, BC33_RS09380, WP_001132955.1, BC33_RS22950, WP_000491488.1, WP_000818618.1, WP_000193393.1

Subsystem: Inositol phosphate metabolism